Sphingolipid metabolism in Streptococcus mutans OMZ175
Subsystem of AGORA2 Streptococcus mutans OMZ175, a genome-scale metabolic model of Streptococcus mutans OMZ175, version 2.01. It holds 3 reactions and 1 gene.

reaction | equation | compartment | EC | gene rule | PMID
AGAGGCERH: N-Acetyl-D-galactosaminyl-(N-acetylneuraminyl)-D-galactosyl-D-glucosylceramide Hydrolase | N-Acetyl-D-galactosaminyl-1,4-beta-N-acetylneuraminyl-2,3-alpha-D- galactosyl-1,4-beta-D-glucosylceramide + H2O <-> N-acetylneuraminate + GA2 | cytosol | - | SMU109_RS05135 | -
DGALGCH: (N-Acetylneuraminyl)-D-galactosyl-D-glucosylceramide hydrolase | beta-D-Galactosyl-1,4-beta-D-glucosylceramide + N-acetylneuraminate <-> alpha-N-acetylneuraminosyl-(2->3)-beta-D-galactosyl-(1->4)-beta-D-glucosylceramide(1-) + H2O | cytosol | - | SMU109_RS05135 | -
NEU21: Sialidase, Cytosol (Neu2) | N-acetylneuraminosyl-D-galactosyl-N-acetyl-D-galactosaminyl-(N-acetylneuraminosyl)-D-galactosyl-D-glucosylceramide dianion + H2O -> N-acetylneuraminate + ganglioside GM1 | cytosol | - | SMU109_RS05135 | -